Terpenoid backbone biosynthesis in Rickettsia prowazekii (strain Rp22)
Subsystem of Path2Models BMID000000142195, a genome-scale metabolic model of Rickettsia prowazekii (strain Rp22). It holds 4 reactions and 4 genes.
The model assigns no subsystems; reactions are grouped by the KEGG pathway of their KEGG reaction, so a group may be only a fragment of its pathway. Arrows are two-way because the pipeline did not curate directions.

reaction | equation | compartment | EC | gene rule | PMID
MNXR341_i: Acetyl-CoA:acetyl-CoA C-acetyltransferase | CoA + acetoacetyl-CoA(4-) <=> 2 acetyl-CoA(4-) | intracellular | 2.3.1.16, 2.3.1.9 | rpr22_CDS717 | -
MNXR55657_i: Isopentenyl-diphosphate delta3-delta2-isomerase | Dimethylallyl diphosphate <=> Isopentenyl diphosphate | intracellular | 5.3.3.2 | rpr22_CDS443 | -
MNXR55990_i: (2E,6E)-farnesyl-diphosphate:isopentenyl-diphosphate cistransferase (adding 8 isopentenyl units) | Farnesyl diphosphate + 8 Isopentenyl diphosphate <=> 8 diphosphate(3-) + Undecaprenyl diphosphate | intracellular | 2.5.1.31 | rpr22_CDS415 | -
MNXR55805_i: (2E,6E)-farnesyl-diphosphate:isopentenyl-diphosphate farnesyltranstransferase (adding 5 isopentenyl units) | Farnesyl diphosphate + 5 Isopentenyl diphosphate <=> 5 diphosphate(3-) + all-trans-Octaprenyl diphosphate | intracellular | 2.5.1.90 | rpr22_CDS468 | -

Genes: rpr22_CDS717, rpr22_CDS443, rpr22_CDS415, rpr22_CDS468